Glycolysis / Gluconeogenesis;Alanine and aspartate metabolism;Glycine, serine and threonine metabolism in Streptomyces coelicolor A3(2)
Subsystem of scoGEM, a genome-scale metabolic model of Streptomyces coelicolor A3(2). It holds 1 reaction and 3 genes.
The model file names no subsystems; reactions are grouped by the subsystem or pathway that their identifiers have in BiGG, VMH, KEGG or MetaCyc, so a group may be only a fragment of its pathway.

1. Dihydrolipoamide dehydrogenase, EC 1.8.1.4
   dihydrolipoamide + NAD+ <-> H+ + lipoamide + NADH  (cytoplasm)
   Genes: SCM1.17c or SCO2180 or SCK13.11